Amino sugar and nucleotide sugar metabolism in Chlamydia trachomatis L2b/CV204
Subsystem of Path2Models BMID000000142312, a genome-scale metabolic model of Chlamydia trachomatis L2b/CV204. It holds 11 reactions and 16 genes.
The model assigns no subsystems; reactions are grouped by the KEGG pathway of their KEGG reaction, so a group may be only a fragment of its pathway. Arrows are two-way because the pipeline did not curate directions.

1. Phosphoenolpyruvate:UDP-N-acetyl-D-glucosamine 1-carboxyvinyl-transferase, EC 2.5.1.7
   UDP-N-acetyl-alpha-D-glucosamine(2-) + phosphoenolpyruvate <-> UDP-N-acetyl-3-O-(1-carboxylatovinyl)-alpha-D-glucosamine + phosphate  (intracellular)
   Genes: L2BCV204_00474 or MetaCyc_GJU4_482_MONOMER
   KEGG R00660

2. UDP-N-acetylmuramate:NADP+ oxidoreductase, EC 1.1.1.158
   H(+) + NADH(2-) + UDP-N-acetyl-3-O-(1-carboxylatovinyl)-alpha-D-glucosamine <-> UDP-N-acetyl-alpha-D-muramate + NAD(+)  (intracellular)
   Genes: L2BCV204_00884
   KEGG R03191

3. UDP-N-acetylmuramate:NADP+ oxidoreductase, EC 1.1.1.158
   H(+) + UDP-N-acetyl-3-O-(1-carboxylatovinyl)-alpha-D-glucosamine + NADPH <-> NADP(+) + UDP-N-acetyl-alpha-D-muramate  (intracellular)
   Genes: L2BCV204_00884 or MetaCyc_GJU4_885_MONOMER
   KEGG R03192

4. alpha-D-Glucose 6-phosphate ketol-isomerase, EC 5.3.1.9
   beta-D-fructofuranose 6-phosphate(2-) <-> alpha-D-glucose 6-phosphate(2-)  (intracellular)
   Genes: L2BCV204_00391 or MetaCyc_GJU4_399_MONOMER
   KEGG R02740

5. alpha-D-Glucose 1-phosphate 1,6-phosphomutase, EC 5.4.2.10, 5.4.2.2, 5.4.2.5, 5.4.2.6, 5.4.2.8
   alpha-D-glucose 6-phosphate(2-) <-> alpha-D-glucose 1-phosphate(2-)  (intracellular)
   Genes: MetaCyc_GJU4_309_MONOMER
   KEGG R00959

6. ATP:alpha-D-glucose-1-phosphate adenylyltransferase, EC 2.7.7.27
   H(+) + ATP + alpha-D-glucose 1-phosphate(2-) <-> diphosphate(3-) + ADP-D-glucose  (intracellular)
   Genes: L2BCV204_00513 or MetaCyc_GJU4_519_MONOMER
   KEGG R00948

7. UTP:N-acetyl-alpha-D-glucosamine-1-phosphate uridylyltransferase, EC 2.7.7.23
   H(+) + diphosphate(3-) + UDP-N-acetyl-alpha-D-glucosamine(2-) <-> H(+) + UTP (3-) + N-acetyl-alpha-D-glucosamine 1-phosphate(2-)  (intracellular)
   Genes: L2BCV204_00755 or MetaCyc_GJU4_756_MONOMER
   KEGG R00416

8. Acetyl-CoA:D-glucosamine-1-phosphate N-acetyltransferase, EC 2.3.1.157
   H(+) + CoA + N-acetyl-alpha-D-glucosamine 1-phosphate(2-) <-> acetyl-CoA(4-) + alpha-D-glucosamine 1-phosphate(1-)  (intracellular)
   Genes: MetaCyc_GJU4_662_MONOMER
   KEGG R05332

9. D-Glucosamine 1-phosphate 1,6-phosphomutase, EC 5.4.2.10, 5.4.2.2
   alpha-D-glucosamine 1-phosphate(1-) <-> 2-ammonio-2-deoxy-D-glucopyranose 6-phosphate(1-)  (intracellular)
   Genes: L2BCV204_00867 or MetaCyc_GJU4_868_MONOMER
   KEGG R02060

10. L-glutamine:D-fructose-6-phosphate isomerase (deaminating), EC 2.6.1.16
   L-glutamine zwitterion + beta-D-fructofuranose 6-phosphate(2-) <-> 2-ammonio-2-deoxy-D-glucopyranose 6-phosphate(1-) + L-glutamate  (intracellular)
   Genes: L2BCV204_00868 or MetaCyc_GJU4_869_MONOMER
   KEGG R00768

11. D-glucosamine-6-phosphate aminohydrolase (ketol isomerizing), EC 3.5.99.6
   H2O + 2-ammonio-2-deoxy-D-glucopyranose 6-phosphate(1-) <-> NH4(+) + beta-D-fructofuranose 6-phosphate(2-)  (intracellular)
   Genes: L2BCV204_00868
   KEGG R00765

Genes: L2BCV204_00391, MetaCyc_GJU4_399_MONOMER, L2BCV204_00513, MetaCyc_GJU4_519_MONOMER, L2BCV204_00755, MetaCyc_GJU4_756_MONOMER, L2BCV204_00867, MetaCyc_GJU4_868_MONOMER, L2BCV204_00868, MetaCyc_GJU4_869_MONOMER, L2BCV204_00474, MetaCyc_GJU4_482_MONOMER, L2BCV204_00884, MetaCyc_GJU4_885_MONOMER, MetaCyc_GJU4_309_MONOMER, MetaCyc_GJU4_662_MONOMER